One subsystem of tarmodelcandida (hongzhonglu/AlphaGEM), a genome-scale metabolic model of an organism or community that the file does not name: 20 reactions and 25 genes.

reaction | equation | compartment | EC | gene rule | PMID
alcohol acyltransferase (hexanoyl-CoA) | ethanol + hexanoyl-CoA <-> CoA + ethyl hexanoate | mitochondrion | 2.3.1.84 | A0A1D8PD05 | -
alcohol acyltransferase (octanoyl-CoA) | ethanol + octanoyl-CoA <-> CoA + ethyl octanoate | mitochondrion | 2.3.1.84 | A0A1D8PD05 | -
alcohol acyltransferase (butyryl-CoA) | ethanol + butanoyl-CoA <-> CoA + ethyl butanoate | mitochondrion | 2.3.1.84 | A0A1D8PD05 | -
alcohol acyltransferase (decanoyl-CoA) | ethanol + decanoyl-CoA <-> CoA + ethyl decanoate | mitochondrion | 2.3.1.84 | A0A1D8PD05 | -
pyruvate decarboxylase (aldedyde-forming) | 2-oxobutanoate + H+ -> CO2 + propanal | cytosol | 4.1.1.1 | P83779 | -
aldehyde dehydrogenase (1-propanol, NAD) | H+ + NADH + propanal -> NAD + propanol | cytosol | 1.1.1.-, 1.1.1.1, 1.1.1.284 | A0A1D8PU61 or O94038 | -
alcohol acetyltransferase (propanol) | acetyl-CoA + propanol -> CoA + propyl acetate | cytosol | 2.3.1.84 | A0A1D8PJI2 and A0A1D8PHJ5 and A0A1D8PJW9 and Q5AMS7 and A0A1D8PR14 and Q5ADY2 and A0A1D8PEQ8 and A0A1D8PSH8 and Q5AGD1 and A0A1D8PJI2 and A0A1D8PHJ5 and A0A1D8PJW9 | -
aldehyde dehydrogenase (1-propanol, NADP) | H+ + NADPH + propanal -> NADP(+) + propanol | cytosol | 1.1.1.-, 1.1.1.2 | Q5ADT3 or Q5AC33 | -
aldehyde dehydrogenase | H2O + NAD + propanal <-> H+ + NADH + propionate | cytosol | 1.2.1.5 | A0A1D8PSW6 and A0A1D8PGT5 and Q59T88 and Q5AEC3 and Q5AI07 and A0A1D8PSW6 and A0A1D8PGT5 and Q59T88 and Q5AEC3 and Q5AI07 and A0A1D8PGT5 and A0A1D8PSW6 and Q59T88 and Q5AEC3 and A0A1D8PM94 and Q5AI07 and Q5AK46 | -
2-oxo acid decarboxylase | 4-methylthio-2-oxobutanoate + H+ <-> CO2 + methional | cytosol | 4.1.1.1 | A0A1D8PMC5 | -
aldehyde dehydrogenase (methionol, NAD) | H+ + NADH + methional -> NAD + methionol | cytosol | 1.1.1.-, 1.1.1.1, 1.1.1.284 | A0A1D8PU61 or O94038 | -
alcohol acetyltransferase (methionol) | acetyl-CoA + methionol -> CoA + methionyl acetate | cytosol | 2.3.1.84 | A0A1D8PJI2 and A0A1D8PHJ5 and A0A1D8PJW9 and Q5AMS7 and A0A1D8PR14 and Q5ADY2 and A0A1D8PEQ8 and A0A1D8PSH8 and Q5AGD1 and A0A1D8PJI2 and A0A1D8PHJ5 and A0A1D8PJW9 | -
aldehyde dehydrogenase (methionol, NADP) | H+ + NADPH + methional -> NADP(+) + methionol | cytosol | 1.1.1.-, 1.1.1.2 | Q5ADT3 or Q5AC33 | -
pyruvate decarboxylase (hydroxy-phenyl) | 3-(4-hydroxyphenyl)pyruvate + H+ -> CO2 + (4-hydroxyphenyl)acetaldehyde | cytosol | 4.1.1.1 | P83779 | -
aldehyde dehydrogenase (tyrosol, NAD) | H+ + NADH + (4-hydroxyphenyl)acetaldehyde -> NAD + tyrosol | cytosol | 1.1.1.-, 1.1.1.1, 1.1.1.284 | A0A1D8PU61 or O94038 | -
alcohol acetyltransferase (tyrosol) | acetyl-CoA + tyrosol -> CoA + tyrosyl acetate | cytosol | 2.3.1.84 | A0A1D8PJI2 and A0A1D8PHJ5 and A0A1D8PJW9 and Q5AMS7 and A0A1D8PR14 and Q5ADY2 and A0A1D8PEQ8 and A0A1D8PSH8 and Q5AGD1 and A0A1D8PJI2 and A0A1D8PHJ5 and A0A1D8PJW9 | -
aldehyde dehydrogenase (tyrosol, NADP) | H+ + NADPH + (4-hydroxyphenyl)acetaldehyde -> NADP(+) + tyrosol | cytosol | 1.1.1.-, 1.1.1.2 | Q5ADT3 or Q5AC33 | -
short-chain-fatty-acid-CoA ligase (propionate) | ATP + CoA + propionate <-> AMP + diphosphate + propionyl-CoA | compartment p | 6.2.1.3 | A0A1D8PHL1 or A0A1D8PU56 | -
alcohol acyltransferase (propionyl-CoA) | ethanol + propionyl-CoA <-> CoA + ethyl propionate | mitochondrion | 2.3.1.84 | A0A1D8PD05 | -
alcohol acetyltransferase (hexanol) | acetyl-CoA + hexanol <-> CoA + hexyl acetate | mitochondrion | 2.3.1.84 | A0A1D8PJI2 and A0A1D8PHJ5 and A0A1D8PJW9 and Q5AMS7 and A0A1D8PR14 and Q5ADY2 and A0A1D8PEQ8 and A0A1D8PSH8 and Q5AGD1 and A0A1D8PJI2 and A0A1D8PHJ5 and A0A1D8PJW9 | -

Subsystem: Fatty acid ester pathway